AGORA2 Escherichia coli DEC2A: Glutamate metabolism
Organism: Escherichia coli DEC2A
12 reactions and 19 genes.

1. D-Glutamate hydro-lyase (cyclizing)
   D-Glutamate <=> 5-Oxo-D-proline + Water  (cytosol)
   Genes: BD68_RS06325

2. glutamate racemase, EC 5.1.1.3
   D-Glutamate <=> L-glutamate  (cytosol)
   Genes: 868138.3.4665.peg

3. 4-aminobutyrate transaminase, EC 2.6.1.19
   4-Aminobutanoate + 2-Oxoglutarate <=> L-glutamate + Succinic semialdehyde  (cytosol)
   Genes: BD68_RS06520

4. L-Alanine Transaminase, EC 2.6.1.2
   2-Oxoglutarate + L-alanine <=> L-glutamate + Pyruvate  (cytosol)
   Genes: 868138.3.2840.peg

5. ATP:L-glutamate 1-phosphotransferase
   ATP + L-glutamate + proton <=> ADP + L-Glutamyl 1-phosphate  (cytosol)
   Genes: WP_000111269.1 or BD68_RS07650

6. Glutamine Synthetase, EC 6.3.1.2
   ATP + L-glutamate + Ammonium => ADP + L-glutamine + proton + hydrogenphosphate  (cytosol)
   Genes: 868138.3.4548_18.peg

7. glutaminase, EC 1.4.1.13, 1.4.7.1, 3.5.1.2, 3.5.1.38, 4.3.3.6, 6.3.4.2, 6.3.5.2, 6.3.5.4, 6.3.5.5
   L-glutamine + Water => L-glutamate + Ammonium  (cytosol)
   Genes: 868138.3.1990.peg or 868138.3.803.peg

8. Glutamate Decarboxylase, EC 4.1.1.15
   L-glutamate + proton => 4-Aminobutanoate + Carbon dioxide  (cytosol)
   Genes: (BD68_RS14210 or BD68_RS26715 or BD68_RS04350) or (WP_000978627.1 or WP_001295380.1)

9. L-Glutamate:NADP+ oxidoreductase (transaminating), EC 1.4.1.13
   2 L-glutamate + Nicotinamide adenine dinucleotide phosphate <=> 2-Oxoglutarate + L-glutamine + proton + Nicotinamide adenine dinucleotide phosphate - reduced  (cytosol)
   Genes: BD68_RS05650 and BD68_RS05655

10. glutamate synthase (NADH2), EC 1.4.1.13
   2-Oxoglutarate + L-glutamine + proton + Nicotinamide adenine dinucleotide - reduced => 2 L-glutamate + Nicotinamide adenine dinucleotide  (cytosol)
   Genes: 868138.3.3820_1.peg or 868138.3.3821_2.peg

11. 1-pyrroline-5-carboxylate dehydrogenase, EC 1.5.1.12
   1-Pyrroline-5-carboxylate + 2 Water + Nicotinamide adenine dinucleotide => L-glutamate + proton + Nicotinamide adenine dinucleotide - reduced  (cytosol)
   Genes: BD68_RS16360

12. 1-pyrroline-5-carboxylate dehydrogenase, EC 1.5.1.12
   L-Glutamate 5-semialdehyde + Water + Nicotinamide adenine dinucleotide => L-glutamate + 2 proton + Nicotinamide adenine dinucleotide - reduced  (cytosol)
   Genes: BD68_RS16360

Genes: BD68_RS06520, 868138.3.2840.peg, WP_000111269.1, BD68_RS07650, 868138.3.4548_18.peg, BD68_RS14210, BD68_RS26715, BD68_RS04350, WP_000978627.1, WP_001295380.1, BD68_RS06325, 868138.3.1990.peg, 868138.3.803.peg, BD68_RS05650, BD68_RS05655, 868138.3.4665.peg, 868138.3.3820_1.peg, 868138.3.3821_2.peg, BD68_RS16360